Carotenoid biosynthesis in an organism or community that the file does not name
Subsystem of ModelinRefCondition_ump (SystemsBioinformatics/cbmpy), a genome-scale metabolic model of an organism or community that the file does not name. It holds 13 reactions.
The model file names no subsystems; reactions are grouped by the subsystem or pathway that their identifiers have in BiGG, VMH, KEGG or MetaCyc, so a group may be only a fragment of its pathway.

1. Geranylgeranyl-diphosphate_geranylgeranyl-diphosphate geranylgeranyltransferase, EC 2.5.1.32, 2.5.1.99
   2 Geranylgeranyl diphosphate => Diphosphate + Prephytoene diphosphate  (cytosol)

2. prephytoene diphosphate_geranylgeranyl-diphosphategeranylgeranyltransferase
   Prephytoene diphosphate => Diphosphate + Phytoene  (cytosol)

3. Phytoene dehydrogenase
   NAD+ + Phytoene => H+ + NADH + Phytofluene  (cytosol)

4. Phytofluene dehydrogenase(2)
   NADP+ + Phytofluene => H+ + NADPH + zeta-Carotene  (cytosol)

5. zeta-carotene desaturase
   H+ + O2 + NADPH + zeta-Carotene => 2 H2O + NADP+ + Neurosporene  (cytosol)

6. zeta-carotene desaturase(2)
   H+ + O2 + NADPH + Neurosporene => 2 H2O + NADP+ + Lycopene  (cytosol)

7. Lycopene cyclase, EC 5.5.1.19
   Lycopene => gamma-Carotene  (cytosol)

8. gamma carotene bcyclase, EC 5.5.1.19
   gamma-Carotene => beta-Carotene  (cytosol)

9. beta-carotene ketolase, EC 1.13.99, 1.14.99
   O2 + beta-Carotene => H2O + Echinenone  (cytosol)

10. beta-carotene hydroxylase
   H+ + O2 + NADPH + beta-Carotene => H2O + NADP+ + beta-Cryptoxanthin  (cytosol)

11. beta-carotene hydroxylase
   H+ + O2 + NADPH + beta-Cryptoxanthin => H2O + NADP+ + Zeaxanthin  (cytosol)

12. Phytofluene dehydrogenase
   NAD+ + Phytofluene => H+ + NADH + zeta-Carotene  (cytosol)

13. Phytoene dehydrogenase(2)
   NADP+ + Phytoene => H+ + NADPH + Phytofluene  (cytosol)